Glycine and Serine Metabolism in Escherichia coli str. K-12 substr. MG1655
Subsystem of m9-EX_rib__D_e:8.33-EX_cytd_e:15.0Context_Model (extrevaro/e-merlin), a genome-scale metabolic model of Escherichia coli str. K-12 substr. MG1655. It holds 6 reactions and 9 genes.
The model file names no subsystems; reactions are grouped by the subsystem or pathway that their identifiers have in BiGG, VMH, KEGG or MetaCyc, so a group may be only a fragment of its pathway.

1. Glycine hydroxymethyltransferase, reversible (GHMT2r), EC 2.1.2.1
   5,6,7,8-Tetrahydrofolate + L-Serine <=> Glycine + H2O + 5,10-Methylenetetrahydrofolate  (cytosol)
   Genes: glyA [b2551]

2. Glycine C-acetyltransferase (GLYAT), EC 2.3.1.29, 2.3.1.37
   Acetyl-CoA + Glycine <=> L-2-Amino-3-oxobutanoate + CoA  (cytosol)
   Genes: kbl [b3617]

3. Glycerate kinase (GLYCK2), EC 2.7.1.165, 2.7.1.31
   ATP C10H12N5O13P3 + (R)-Glycerate => ADP C10H12N5O10P2 + D-Glycerate 2-phosphate + H+  (cytosol)
   Genes: garK [b3124]

4. Phospho-L-serine phosphatase (periplasmic) (PSP_Lpp), EC 3.1.3.3
   H2O + O-Phospho-L-serine => Phosphate + L-Serine  (periplasm)
   Genes: aphA [b4055]

5. L-serine deaminase (SERD_L), EC 4.3.1.15, 4.3.1.17, 4.3.1.19
   L-Serine => Ammonium + Pyruvate  (cytosol)
   Genes: sdaA [b1814] or sdaB [b2797] or tnaA [b3708] or tdcG [b4471]

6. L-threonine dehydrogenase (THRD), EC 1.1.1.103
   NAD+ + L-Threonine => L-2-Amino-3-oxobutanoate + H+ + NADH  (cytosol)
   Genes: tdh [b3616]

Genes: glyA, kbl, garK, aphA, sdaA, sdaB, tnaA, tdcG, tdh